target_model_Cluster36_t1pks_otherks (kaist-sbml/gem): Ether lipid metabolism
Organism: an organism or community that the file does not name
5 reactions and 21 genes.

- phosphoethanolamine + 1-Alkenyl-2-acylglycerol + H+ ⇌ O-1-Alk-1-enyl-2-acyl-sn-glycero-3-phosphoethanolamine + H2O in the cytoplasm. Plasmenylethanolamine ethanolamine phosphohydrolase, encoded by SAP1_RS09095 or SAP1_RS30845.
- 1-(1-Alkenyl)-sn-glycero-3-phosphoethanolamine + Fatty ⇌ H2O + O-1-Alk-1-enyl-2-acyl-sn-glycero-3-phosphoethanolamine in the cytoplasm. plasmenylethanolamine 2-acylhydrolase, encoded by SAP1_RS29895 or SAP1_RS05900 or SAP1_RS17315 or SAP1_RS36460 or SAP1_RS11110 or SAP1_RS35725 or SAP1_RS20135 or SAP1_RS10390 or SAP1_RS37660 or SAP1_RS32870 or SAP1_RS10980 or SAP1_RS08710 or SAP1_RS18205 or SAP1_RS33890 or SAP1_RS26820.
- 1-Organyl-2-lyso-sn-glycero-3-phosphocholine + H+ + Acetate ⇌ 2-Acetyl-1-alkyl-sn-glycero-3-phosphocholine + H2O in the cytoplasm. 1-Alkyl-2-acetyl-sn-glycero-3-phosphocholine acetohydrolase, encoded by SAP1_RS02885 or SAP1_RS04580.
- 2-Acyl-1-alkyl-sn-glycero-3-phosphate + H2O ⇌ 1-alkyl-2-acylglycerol + Phosphate in the cytoplasm. 1-Alkyl-2-acyl-sn-glycero-3-phosphate phosphohydrolase, encoded by SAP1_RS09945 or SAP1_RS38560.
- Fatty + 1-Organyl-2-lyso-sn-glycero-3-phosphocholine ⇌ H2O + 1-Radyl-2-acyl-sn-glycero-3-phosphocholine in the cytoplasm. plasmanylcholine 2-acylhydrolase, encoded by SAP1_RS29895 or SAP1_RS05900 or SAP1_RS17315 or SAP1_RS36460 or SAP1_RS11110 or SAP1_RS35725 or SAP1_RS20135 or SAP1_RS10390 or SAP1_RS37660 or SAP1_RS32870 or SAP1_RS10980 or SAP1_RS08710 or SAP1_RS18205 or SAP1_RS33890 or SAP1_RS26820.

Genes: SAP1_RS09095, SAP1_RS30845, SAP1_RS29895, SAP1_RS05900, SAP1_RS17315, SAP1_RS36460, SAP1_RS11110, SAP1_RS35725, SAP1_RS20135, SAP1_RS10390, SAP1_RS37660, SAP1_RS32870, SAP1_RS10980, SAP1_RS08710, SAP1_RS18205, SAP1_RS33890, SAP1_RS26820, SAP1_RS02885, SAP1_RS04580, SAP1_RS09945, SAP1_RS38560